SRR9205905.asm1 (Gibbons-Lab/2021_microbiome_course_data): Lysine metabolism
Organism: an organism or community that the file does not name
8 reactions and 3 genes.
The model file names no subsystems; reactions are grouped by the subsystem or pathway that their identifiers have in BiGG, VMH, KEGG or MetaCyc, so a group may be only a fragment of its pathway.

- 1,5-Diaminopentane + 2-Oxoglutarate => L-Glutamate + H2O + H+ + Piperideine in the cytosol. Cadaverine aminotranferase, no gene assigned.
- 5-Aminopentanoate + 2-Oxoglutarate <=> L-Glutamate + 5-Oxopentanoate in the cytosol. 5-aminopentanoate:2-oxoglutarate aminotransferase (EC 2.6.1.48), encoded by k141_56_435.
- H2O + NAD+ + 5-Oxopentanoate <=> Glutarate + 2 H+ + NADH in the cytosol. Glutarate-semialdehyde:NAD+ oxidoreductase (EC 1.2.1.20), no gene assigned.
- ATP + CoA + Glutarate => ADP + Glutaryl-CoA mitochondria + Phosphate in the cytosol. Glutaryl-CoA synthetase (EC 6.2.1.6), encoded by k141_63_80.
- S-Glutaryldihydrolipoamide + CoA <=> Dihydrolipoamide + Glutaryl-CoA mitochondria in the cytosol. Glutaryl CoAdihydrolipoamide S succinyltransferase (EC 2.3.1.61), encoded by k141_48_68.
- FAD + Glutaryl-CoA mitochondria + H+ => Crotonoyl-CoA + CO2 + FADH2 in the cytosol. Glutaryl-CoA dehydrogenase (citosol) (EC 1.3.8.6, 1.3.99.7), no gene assigned.
- 2 H2O + NAD+ + Piperideine => 5-Aminopentanoate + H+ + NADH in the cytosol. Piperideine dehydrogenase (EC 1.5.1), no gene assigned.
- 2 Oxoadipate + H+ + Lipoamide => S-Glutaryldihydrolipoamide + CO2 in the cytosol. 2 Oxoadipatelipoamde 2 oxidoreductase decarboxylating and acceptor succinylating (EC 1.2.4.2), encoded by k141_48_68.